Folate Metabolism in an organism or community that the file does not name
Subsystem of GCF_964252155.1 (pascalaldo/bigg_models_data), a genome-scale metabolic model of an organism or community that the file does not name. It holds 6 reactions and 5 genes.
The model file names no subsystems; reactions are grouped by the subsystem or pathway that their identifiers have in BiGG, VMH, KEGG or MetaCyc, so a group may be only a fragment of its pathway.

- Folate + NADPH + H+ → 7,8-Dihydrofolate + NADP+ in the cytosol. Folate reductase (EC 1.5.1.3), encoded by CLOINNGCF_964252155_13815. Rhea 31103, 31104; KEGG R02236; MetaNetX MNXR97400.
- ATP + Formate + 5,6,7,8-Tetrahydrofolate → 10-Formyltetrahydrofolate + ADP + Phosphate in the cytosol. Formate-tetrahydrofolate ligase (EC 6.3.4.3), encoded by CLOINNGCF_964252155_01395 or CLOINNGCF_964252155_06445. Rhea 20221, 20222; KEGG R00943; MetaNetX MNXR99672.
- H2O + 5,10-Methenyltetrahydrofolate ⇌ 10-Formyltetrahydrofolate + H+ in the cytosol. Methenyltetrahydrofolate cyclohydrolase (EC 1.5.1.15, 3.5.4.9), encoded by CLOINNGCF_964252155_01395 or CLOINNGCF_964252155_06445. Rhea 23700, 23701; KEGG R01655; MetaNetX MNXR101748.
- Glycolaldehyde + H2O + NAD+ → Glycolate + 2 H+ + NADH in the cytosol. Glycolaldehyde dehydrogenase (EC 1.2.1.21), encoded by CLOINNGCF_964252155_06015. Rhea 20001, 20002; KEGG R01333; MetaNetX MNXR100060.
- 5,10-Methylenetetrahydrofolate + NADP+ ⇌ 5,10-Methenyltetrahydrofolate + NADPH in the cytosol. Methylenetetrahydrofolate dehydrogenase (NADP) (EC 1.5.1.5), encoded by CLOINNGCF_964252155_06445. Rhea 22812, 22813; KEGG R01220; MetaNetX MNXR101749.
- 2 H+ + 5,10-Methylenetetrahydrofolate + NADPH → 5-Methyltetrahydrofolate + NADP+ in the cytosol. 5 10 methylenetetrahydrofolatereductase  NADPH (EC 1.5.1.20), encoded by CLOINNGCF_964252155_16315. Rhea 19817, 19818; KEGG R01224; MetaNetX MNXR101752.